A KEGG organism pathway
Organism: Stutzerimonas stutzeri CCUG 29243 (Prokaryotes > Bacteria > other Gammaproteobacteria > Stutzerimonas) (part 1 of 3)
The steps and any description are KEGG's general ones. This genome's genes are matched to them by orthology.

[Reaction sequence 1]
1. Pyruvate <=> (S)-2-Acetolactate. (S)-2-Acetolactate + CO2 <=> 2 Pyruvate (R00226, EC 2.2.1.6). Catalysed by acetolactate synthase I/II/III large subunit: A458_04390; acetolactate synthase I/III small subunit: ilvH (A458_04395).
2. (S)-2-Acetolactate <=> 3-Hydroxy-3-methyl-2-oxobutanoic acid (R05071, EC 1.1.1.86). Catalysed by ketol-acid reductoisomerase: A458_04400.
3. 3-Hydroxy-3-methyl-2-oxobutanoic acid <=> (R)-2,3-Dihydroxy-3-methylbutanoate. (R)-2,3-Dihydroxy-3-methylbutanoate + NADP+ <=> 3-Hydroxy-3-methyl-2-oxobutanoic acid + NADPH + H+ (R04440, EC 1.1.1.86). Catalysed by ketol-acid reductoisomerase: A458_04400.
* Alternative to steps 2-3: (S)-2-Acetolactate => (R)-2,3-Dihydroxy-3-methylbutanoate. (R)-2,3-Dihydroxy-3-methylbutanoate + NADP+ <=> (S)-2-Acetolactate + NADPH + H+ (R04439, EC 1.1.1.86). Catalysed by ketol-acid reductoisomerase: A458_04400.
4. (R)-2,3-Dihydroxy-3-methylbutanoate <=> 3-Methyl-2-oxobutanoic acid. (R)-2,3-Dihydroxy-3-methylbutanoate <=> 3-Methyl-2-oxobutanoic acid + H2O (R04441, EC 4.2.1.9). Catalysed by dihydroxy-acid dehydratase: A458_01240.
5. 3-Methyl-2-oxobutanoic acid <=> L-Valine. L-Valine + 2-Oxoglutarate <=> 3-Methyl-2-oxobutanoic acid + L-Glutamate (R01214, EC 2.6.1.42). Catalysed by branched-chain amino acid aminotransferase: A458_02210.
6. New starting compound: 2-Oxobutanoate <=> (S)-2-Aceto-2-hydroxybutanoate. Pyruvate + 2-Oxobutanoate <=> (S)-2-Aceto-2-hydroxybutanoate + CO2 (R08648, EC 2.2.1.6). Catalysed by acetolactate synthase I/II/III large subunit: A458_04390; acetolactate synthase I/III small subunit: ilvH.
7. (S)-2-Aceto-2-hydroxybutanoate <=> (R)-3-Hydroxy-3-methyl-2-oxopentanoate (R05069, EC 1.1.1.86). Catalysed by ketol-acid reductoisomerase: A458_04400.
8. (R)-3-Hydroxy-3-methyl-2-oxopentanoate <=> (R)-2,3-Dihydroxy-3-methylpentanoate. (R)-2,3-Dihydroxy-3-methylpentanoate + NADP+ <=> (R)-3-Hydroxy-3-methyl-2-oxopentanoate + NADPH + H+ (R05068, EC 1.1.1.86). Catalysed by ketol-acid reductoisomerase: A458_04400.
9. (R)-2,3-Dihydroxy-3-methylpentanoate <=> (S)-3-Methyl-2-oxopentanoic acid. (R)-2,3-Dihydroxy-3-methylpentanoate <=> (S)-3-Methyl-2-oxopentanoic acid + H2O (R05070, EC 4.2.1.9). Catalysed by dihydroxy-acid dehydratase: A458_01240.
10. (S)-3-Methyl-2-oxopentanoic acid <=> L-Isoleucine. L-Isoleucine + 2-Oxoglutarate <=> (S)-3-Methyl-2-oxopentanoic acid + L-Glutamate (R02199, EC 2.6.1.42). Catalysed by branched-chain amino acid aminotransferase: A458_02210.

[Reaction sequence 2]
1. 5-Phospho-alpha-D-ribose 1-diphosphate <=> 1-(5-Phospho-D-ribosyl)-ATP. 1-(5-Phospho-D-ribosyl)-ATP + Diphosphate <=> ATP + 5-Phospho-alpha-D-ribose 1-diphosphate (R01071, EC 2.4.2.17). Catalysed by ATP phosphoribosyltransferase: hisG (A458_16535); ATP phosphoribosyltransferase regulatory subunit: hisZ (A458_03130).
2. 1-(5-Phospho-D-ribosyl)-ATP <=> Phosphoribosyl-AMP. 1-(5-Phospho-D-ribosyl)-ATP + H2O <=> Phosphoribosyl-AMP + Diphosphate (R04035, EC 3.6.1.31). Catalysed by phosphoribosyl-ATP pyrophosphohydrolase: hisE (A458_19740).
3. Phosphoribosyl-AMP <=> 5-(5-Phospho-D-ribosylaminoformimino)-1-(5-phosphoribosyl)-imidazole-4-carboxamide. Phosphoribosyl-AMP + H2O <=> 5-(5-Phospho-D-ribosylaminoformimino)-1-(5-phosphoribosyl)-imidazole-4-carboxamide (R04037, EC 3.5.4.19). Catalysed by phosphoribosyl-AMP cyclohydrolase: hisI (A458_19735).
4. 5-(5-Phospho-D-ribosylaminoformimino)-1-(5-phosphoribosyl)-imidazole-4-carboxamide <=> N-(5'-Phospho-D-1'-ribulosylformimino)-5-amino-1-(5''-phospho-D-ribosyl)-4-imidazolecarboxamide (R04640, EC 5.3.1.16). Catalysed by phosphoribosylformimino-5-aminoimidazole carboxamide ribotide isomerase: A458_00835.
5. N-(5'-Phospho-D-1'-ribulosylformimino)-5-amino-1-(5''-phospho-D-ribosyl)-4-imidazolecarboxamide <=> D-erythro-1-(Imidazol-4-yl)glycerol 3-phosphate. N-(5'-Phospho-D-1'-ribulosylformimino)-5-amino-1-(5''-phospho-D-ribosyl)-4-imidazolecarboxamide + L-Glutamine <=> D-erythro-1-(Imidazol-4-yl)glycerol 3-phosphate + 1-(5'-Phosphoribosyl)-5-amino-4-imidazolecarboxamide + L-Glutamate (R04558, EC 4.3.2.10). Catalysed by imidazole glycerol-phosphate synthase subunit HisF: A458_00840; imidazole glycerol-phosphate synthase subunit HisH: hisH (A458_00825).
6. D-erythro-1-(Imidazol-4-yl)glycerol 3-phosphate <=> 3-(Imidazol-4-yl)-2-oxopropyl phosphate. D-erythro-1-(Imidazol-4-yl)glycerol 3-phosphate <=> 3-(Imidazol-4-yl)-2-oxopropyl phosphate + H2O (R03457, EC 4.2.1.19). Catalysed by imidazoleglycerol-phosphate dehydratase: hisB (A458_00820).
7. 3-(Imidazol-4-yl)-2-oxopropyl phosphate <=> L-Histidinol phosphate. L-Histidinol phosphate + 2-Oxoglutarate <=> 3-(Imidazol-4-yl)-2-oxopropyl phosphate + L-Glutamate (R03243, EC 2.6.1.9). Catalysed by histidinol-phosphate aminotransferase: A458_12400, A458_16525.
8. L-Histidinol phosphate <=> L-Histidinol. L-Histidinol phosphate + H2O <=> L-Histidinol + Orthophosphate (R03013, EC 3.1.3.15). Catalysed by histidinol-phosphatase: A458_19340.
9. L-Histidinol <=> L-Histidinal. L-Histidinol + NAD+ <=> L-Histidinal + NADH + H+ (R03012, EC 1.1.1.23). Catalysed by histidinol dehydrogenase: hisD (A458_16530).
10. L-Histidinal <=> L-Histidine. L-Histidinal + H2O + NAD+ <=> L-Histidine + NADH + H+ (R01163, EC 1.1.1.23). Catalysed by histidinol dehydrogenase: hisD.

[Reaction sequence 3]
1. L-Glutamate <=> L-Glutamyl-tRNA(Glu). tRNA(Glu) + L-Glutamate + ATP <=> L-Glutamyl-tRNA(Glu) + Diphosphate + AMP (R05578, EC 6.1.1.17). Catalysed by glutamyl-tRNA synthetase: gltX (A458_15730).
2. L-Glutamyl-tRNA(Glu) <=> (S)-4-Amino-5-oxopentanoate. L-Glutamyl-tRNA(Glu) + NADPH + H+ <=> (S)-4-Amino-5-oxopentanoate + tRNA(Glu) + NADP+ (R04109, EC 1.2.1.70). Catalysed by glutamyl-tRNA reductase: hemA (A458_04750).
3. (S)-4-Amino-5-oxopentanoate <=> 5-Aminolevulinate. 5-Aminolevulinate <=> (S)-4-Amino-5-oxopentanoate (R02272, EC 5.4.3.8). Catalysed by glutamate-1-semialdehyde 2,1-aminomutase: A458_02725.
4. 5-Aminolevulinate <=> Porphobilinogen. 2 5-Aminolevulinate <=> Porphobilinogen + 2 H2O (R00036, EC 4.2.1.24). Catalysed by porphobilinogen synthase: A458_18685.
5. Porphobilinogen <=> Hydroxymethylbilane. 4 Porphobilinogen + H2O <=> Hydroxymethylbilane + 4 Ammonia (R00084, EC 2.5.1.61). Catalysed by hydroxymethylbilane synthase: hemC (A458_18765).
6. Hydroxymethylbilane <=> Uroporphyrinogen III. Hydroxymethylbilane <=> Uroporphyrinogen III + H2O (R03165, EC 4.2.1.75). Catalysed by uroporphyrinogen-III synthase: A458_18760.
7. Uroporphyrinogen III <=> Coproporphyrinogen III. Uroporphyrinogen III <=> Coproporphyrinogen III + 4 CO2 (R03197, EC 4.1.1.37). Catalysed by uroporphyrinogen decarboxylase: hemE (A458_18565).
8. Coproporphyrinogen III <=> Protoporphyrinogen IX. Coproporphyrinogen III + Oxygen <=> Protoporphyrinogen IX + 2 CO2 + 2 H2O (R03220, EC 1.3.3.3). Catalysed by coproporphyrinogen III oxidase: A458_00190. Alternatively: Coproporphyrinogen III + 2 S-Adenosyl-L-methionine <=> Protoporphyrinogen IX + 2 CO2 + 2 L-Methionine + 2 5'-Deoxyadenosine (R06895, EC 1.3.98.3). Catalysed by oxygen-independent coproporphyrinogen III oxidase: A458_10200, A458_11030, A458_11685.
9. Protoporphyrinogen IX => Protoporphyrin. Protoporphyrinogen IX + 3 Acceptor <=> Protoporphyrin + 3 Reduced acceptor (R12605, EC 1.3.99.-). Catalysed by protoporphyrinogen IX oxidase: A458_11565, A458_18215.
10. Protoporphyrin <=> Heme. Protoporphyrin + Fe2+ <=> Heme + 2 H+ (R00310, EC 4.98.1.1). Catalysed by protoporphyrin/coproporphyrin ferrochelatase: hemH (A458_10975).

[Reaction sequence 4]
1. GTP <=> 2,5-Diamino-6-(5-phospho-D-ribosylamino)pyrimidin-4(3H)-one. GTP + 4 H2O <=> Formate + 2,5-Diamino-6-(5-phospho-D-ribosylamino)pyrimidin-4(3H)-one + 2 Orthophosphate (R00425, EC 3.5.4.25). Catalysed by GTP cyclohydrolase II: ribA (A458_17615); 3,4-dihydroxy 2-butanone 4-phosphate synthase / GTP cyclohydrolase II: A458_17645.
2. 2,5-Diamino-6-(5-phospho-D-ribosylamino)pyrimidin-4(3H)-one <=> 5-Amino-6-(5'-phosphoribosylamino)uracil. 2,5-Diamino-6-(5-phospho-D-ribosylamino)pyrimidin-4(3H)-one + H2O <=> 5-Amino-6-(5'-phosphoribosylamino)uracil + Ammonia (R03459, EC 3.5.4.26). Catalysed by diaminohydroxyphosphoribosylaminopyrimidine deaminase / 5-amino-6-(5-phosphoribosylamino)uracil reductase: A458_17655.
3. 5-Amino-6-(5'-phosphoribosylamino)uracil <=> 5-Amino-6-(5'-phospho-D-ribitylamino)uracil. 5-Amino-6-(5'-phospho-D-ribitylamino)uracil + NADP+ <=> 5-Amino-6-(5'-phosphoribosylamino)uracil + NADPH + H+ (R03458, EC 1.1.1.193). Catalysed by diaminohydroxyphosphoribosylaminopyrimidine deaminase / 5-amino-6-(5-phosphoribosylamino)uracil reductase: A458_17655.
4. 5-Amino-6-(5'-phospho-D-ribitylamino)uracil <=> 5-Amino-6-(1-D-ribitylamino)uracil. 5-Amino-6-(5'-phospho-D-ribitylamino)uracil + H2O <=> 5-Amino-6-(1-D-ribitylamino)uracil + Orthophosphate (R07280, EC 3.1.3.104). Catalysed by FMN hydrolase / 5-amino-6-(5-phospho-D-ribitylamino)uracil phosphatase: A458_18855.
5. New starting compound: D-Ribulose 5-phosphate <=> L-3,4-Dihydroxybutan-2-one 4-phosphate. D-Ribulose 5-phosphate <=> L-3,4-Dihydroxybutan-2-one 4-phosphate + Formate (R07281, EC 4.1.99.12). Catalysed by 3,4-dihydroxy 2-butanone 4-phosphate synthase / GTP cyclohydrolase II: A458_17645.
6. 5-Amino-6-(1-D-ribitylamino)uracil + L-3,4-Dihydroxybutan-2-one 4-phosphate <=> 6,7-Dimethyl-8-(D-ribityl)lumazine. 5-Amino-6-(1-D-ribitylamino)uracil + L-3,4-Dihydroxybutan-2-one 4-phosphate <=> 6,7-Dimethyl-8-(D-ribityl)lumazine + 2 H2O + Orthophosphate (R04457, EC 2.5.1.78). Catalysed by 6,7-dimethyl-8-ribityllumazine synthase: ribH (A458_17640).
7. 6,7-Dimethyl-8-(D-ribityl)lumazine <=> Riboflavin. 2 6,7-Dimethyl-8-(D-ribityl)lumazine <=> Riboflavin + 5-Amino-6-(1-D-ribitylamino)uracil (R00066, EC 2.5.1.9). Catalysed by riboflavin synthase: A458_17650.
8. Riboflavin <=> FMN. ATP + Riboflavin <=> ADP + FMN (R00549, EC 2.7.1.26). Catalysed by riboflavin kinase / FMN adenylyltransferase: A458_16945.
9. FMN <=> FAD. ATP + FMN <=> Diphosphate + FAD (R00161, EC 2.7.7.2). Catalysed by riboflavin kinase / FMN adenylyltransferase: A458_16945.

[Reaction sequence 5]
1. Chorismate <=> 4-Hydroxybenzoate. 4-Hydroxybenzoate + Pyruvate <=> Chorismate (R01302, EC 4.1.3.40). Catalysed by chorismate lyase: A458_19235.
2. 4-Hydroxybenzoate + all-trans-Polyprenyl diphosphate <=> 4-Hydroxy-3-polyprenylbenzoate. all-trans-Polyprenyl diphosphate + 4-Hydroxybenzoate <=> 4-Hydroxy-3-polyprenylbenzoate + Diphosphate (R05000, EC 2.5.1.39). Catalysed by 4-hydroxybenzoate polyprenyltransferase: ubiA (A458_19240).
3. 4-Hydroxy-3-polyprenylbenzoate <=> 2-Polyprenylphenol. 2-Polyprenylphenol + CO2 <=> 4-Hydroxy-3-polyprenylbenzoate (R04985, EC 4.1.1.98). Catalysed by 4-hydroxy-3-polyprenylbenzoate decarboxylase: A458_18660; flavin prenyltransferase: A458_03065.
4. 2-Polyprenylphenol <=> 2-Polyprenyl-6-hydroxyphenol. 2-Polyprenylphenol + NADPH + H+ + Oxygen <=> 2-Polyprenyl-6-hydroxyphenol + NADP+ + H2O (R08768, EC 1.14.13.240). Catalysed by 2-polyprenylphenol 6-hydroxylase: A458_00945.
5. 2-Polyprenyl-6-hydroxyphenol <=> 2-Polyprenyl-6-methoxyphenol. 2-Polyprenyl-6-hydroxyphenol + S-Adenosyl-L-methionine <=> 2-Polyprenyl-6-methoxyphenol + S-Adenosyl-L-homocysteine (R08769, EC 2.1.1.222). Catalysed by 2-polyprenyl-6-hydroxyphenyl methylase / 3-demethylubiquinone-9 3-methyltransferase: A458_12315.
6. 2-Polyprenyl-6-methoxyphenol <=> 2-Methoxy-6-all-trans-polyprenyl-1,4-benzoquinol. 2-Polyprenyl-6-methoxyphenol + Oxygen <=> 2-Methoxy-6-all-trans-polyprenyl-1,4-benzoquinol + H2O (R12658, EC 1.14.13.-). Catalysed by 2-octaprenyl-6-methoxyphenol hydroxylase: A458_00935.
7. 2-Methoxy-6-all-trans-polyprenyl-1,4-benzoquinol <=> 5-Methoxy-2-methyl-3-(all-trans-polyprenyl)benzene-1,4-diol. S-Adenosyl-L-methionine + 2-Methoxy-6-all-trans-polyprenyl-1,4-benzoquinol <=> S-Adenosyl-L-homocysteine + 5-Methoxy-2-methyl-3-(all-trans-polyprenyl)benzene-1,4-diol (R09737, EC 2.1.1.201). Catalysed by demethylmenaquinone methyltransferase / 2-methoxy-6-polyprenyl-1,4-benzoquinol methylase: ubiE (A458_19720).
8. 5-Methoxy-2-methyl-3-(all-trans-polyprenyl)benzene-1,4-diol <=> 3-Demethylubiquinol. 5-Methoxy-2-methyl-3-(all-trans-polyprenyl)benzene-1,4-diol + Reduced acceptor + Oxygen <=> 3-Demethylubiquinol + Acceptor + H2O (R12067, EC 1.14.99.60). Catalysed by 3-demethoxyubiquinol 3-hydroxylase: A458_18235.
9. 3-Demethylubiquinol <=> Ubiquinol. S-Adenosyl-L-methionine + 3-Demethylubiquinol <=> S-Adenosyl-L-homocysteine + Ubiquinol (R12657, EC 2.1.1.64). Catalysed by 2-polyprenyl-6-hydroxyphenyl methylase / 3-demethylubiquinone-9 3-methyltransferase: A458_12315.

[Reaction sequence 6]
1. D-Glyceraldehyde 3-phosphate + Pyruvate <=> 1-Deoxy-D-xylulose 5-phosphate. Pyruvate + D-Glyceraldehyde 3-phosphate <=> 1-Deoxy-D-xylulose 5-phosphate + CO2 (R05636, EC 2.2.1.7). Catalysed by 1-deoxy-D-xylulose-5-phosphate synthase: A458_02945.
2. 1-Deoxy-D-xylulose 5-phosphate <=> 2-C-Methyl-D-erythritol 4-phosphate. 2-C-Methyl-D-erythritol 4-phosphate + NADP+ <=> 1-Deoxy-D-xylulose 5-phosphate + NADPH + H+ (R05688, EC 1.1.1.267). Catalysed by 1-deoxy-D-xylulose-5-phosphate reductoisomerase: A458_08285.
3. 2-C-Methyl-D-erythritol 4-phosphate <=> 4-(Cytidine 5'-diphospho)-2-C-methyl-D-erythritol. 2-C-Methyl-D-erythritol 4-phosphate + CTP <=> 4-(Cytidine 5'-diphospho)-2-C-methyl-D-erythritol + Diphosphate (R05633, EC 2.7.7.60). Catalysed by 2-C-methyl-D-erythritol 4-phosphate cytidylyltransferase: ispD (A458_08365).
4. 4-(Cytidine 5'-diphospho)-2-C-methyl-D-erythritol <=> 2-Phospho-4-(cytidine 5'-diphospho)-2-C-methyl-D-erythritol. 4-(Cytidine 5'-diphospho)-2-C-methyl-D-erythritol + ATP <=> 2-Phospho-4-(cytidine 5'-diphospho)-2-C-methyl-D-erythritol + ADP (R05634, EC 2.7.1.148). Catalysed by 4-diphosphocytidyl-2-C-methyl-D-erythritol kinase: ipk (A458_04735).
5. 2-Phospho-4-(cytidine 5'-diphospho)-2-C-methyl-D-erythritol <=> 2-C-Methyl-D-erythritol 2,4-cyclodiphosphate. 2-Phospho-4-(cytidine 5'-diphospho)-2-C-methyl-D-erythritol <=> 2-C-Methyl-D-erythritol 2,4-cyclodiphosphate + CMP (R05637, EC 4.6.1.12). Catalysed by 2-C-methyl-D-erythritol 2,4-cyclodiphosphate synthase: ispF (A458_08405).
6. 2-C-Methyl-D-erythritol 2,4-cyclodiphosphate <=> 1-Hydroxy-2-methyl-2-butenyl 4-diphosphate. 2-C-Methyl-D-erythritol 2,4-cyclodiphosphate + 2 Reduced ferredoxin <=> 1-Hydroxy-2-methyl-2-butenyl 4-diphosphate + H2O + 2 Oxidized ferredoxin (R08689, EC 1.17.7.1). Catalysed by (E)-4-hydroxy-3-methylbut-2-enyl-diphosphate synthase: ispG (A458_05490). Alternatively: 1-Hydroxy-2-methyl-2-butenyl 4-diphosphate + H2O + Oxidized flavodoxin <=> 2-C-Methyl-D-erythritol 2,4-cyclodiphosphate + Reduced flavodoxin (R10859, EC 1.17.7.3). Catalysed by (E)-4-hydroxy-3-methylbut-2-enyl-diphosphate synthase: ispG.
7. 1-Hydroxy-2-methyl-2-butenyl 4-diphosphate <=> Isopentenyl diphosphate. 1-Hydroxy-2-methyl-2-butenyl 4-diphosphate + 2 Reduced ferredoxin + 2 H+ <=> Isopentenyl diphosphate + 2 Oxidized ferredoxin + H2O (R05884, EC 1.17.7.4). Catalysed by 4-hydroxy-3-methylbut-2-en-1-yl diphosphate reductase: ispH (A458_16925).
8. Isopentenyl diphosphate <=> Dimethylallyl diphosphate (R01123, EC 5.3.3.2). Catalysed by isopentenyl-diphosphate Delta-isomerase: A458_02085.

[Reaction sequence 7]
1. L-Glutamyl-tRNA(Glu) <=> (S)-4-Amino-5-oxopentanoate. Reaction R04109 (hemA), as in step 2 of reaction sequence 3.
2. (S)-4-Amino-5-oxopentanoate <=> 5-Aminolevulinate. Reaction R02272 (A458_02725), as in step 3 of reaction sequence 3.
3. 5-Aminolevulinate <=> Porphobilinogen. Reaction R00036 (A458_18685), as in step 4 of reaction sequence 3.
4. Porphobilinogen <=> Hydroxymethylbilane. Reaction R00084 (hemC), as in step 5 of reaction sequence 3.
5. Hydroxymethylbilane <=> Uroporphyrinogen III. Reaction R03165 (A458_18760), as in step 6 of reaction sequence 3.
6. Uroporphyrinogen III <=> Precorrin 2. 2 S-Adenosyl-L-methionine + Uroporphyrinogen III <=> 2 S-Adenosyl-L-homocysteine + Precorrin 2 (R03194, EC 2.1.1.107). Catalysed by uroporphyrin-III C-methyltransferase / precorrin-2 dehydrogenase / sirohydrochlorin ferrochelatase: A458_09345; uroporphyrin-III C-methyltransferase: A458_03770, A458_12810; uroporphyrin-III C-methyltransferase: A458_18755.
7. Precorrin 2 <=> Sirohydrochlorin. Precorrin 2 + NAD+ <=> Sirohydrochlorin + NADH + H+ (R03947, EC 1.3.1.76). Catalysed by uroporphyrin-III C-methyltransferase / precorrin-2 dehydrogenase / sirohydrochlorin ferrochelatase: A458_09345.
8. Sirohydrochlorin <=> Siroheme. Siroheme + 2 H+ <=> Fe2+ + Sirohydrochlorin (R02864, EC 4.99.1.4). Catalysed by uroporphyrin-III C-methyltransferase / precorrin-2 dehydrogenase / sirohydrochlorin ferrochelatase: A458_09345.

[Reaction sequence 8]
1. Chorismate <=> 4-Hydroxybenzoate. Reaction R01302 (A458_19235), as in step 1 of reaction sequence 5.
2. 4-Hydroxybenzoate + all-trans-Polyprenyl diphosphate <=> 4-Hydroxy-3-polyprenylbenzoate. Reaction R05000 (ubiA), as in step 2 of reaction sequence 5.
3. 4-Hydroxy-3-polyprenylbenzoate <=> 2-Polyprenylphenol. Reaction R04985 (A458_18660, A458_03065), as in step 3 of reaction sequence 5.
4. 2-Polyprenylphenol <=> 2-Polyprenyl-6-hydroxyphenol. 2-Polyprenylphenol + Prephenate + Acceptor <=> 2-Polyprenyl-6-hydroxyphenol + Phenylpyruvate + CO2 + Reduced acceptor (R13439, EC 1.97.1.15). Catalysed by 2-(all-trans-polyprenyl)phenol 6-hydroxylase (prephenate) UbiU: A458_14175; 2-(all-trans-polyprenyl)phenol 6-hydroxylase (prephenate) UbiV: A458_14170.
5. 2-Polyprenyl-6-hydroxyphenol <=> 2-Polyprenyl-6-methoxyphenol. Reaction R08769 (A458_12315), as in step 5 of reaction sequence 5.
6. 2-Polyprenyl-6-methoxyphenol <=> 2-Methoxy-6-all-trans-polyprenyl-1,4-benzoquinol. 2-Polyprenyl-6-methoxyphenol + Prephenate + Acceptor <=> 2-Methoxy-6-all-trans-polyprenyl-1,4-benzoquinol + Phenylpyruvate + CO2 + Reduced acceptor (R13440, EC 1.97.1.15). Catalysed by 2-(all-trans-polyprenyl)phenol 6-hydroxylase (prephenate) UbiU: A458_14175; 2-(all-trans-polyprenyl)phenol 6-hydroxylase (prephenate) UbiV: A458_14170.
7. 2-Methoxy-6-all-trans-polyprenyl-1,4-benzoquinol <=> 5-Methoxy-2-methyl-3-(all-trans-polyprenyl)benzene-1,4-diol. Reaction R09737 (ubiE), as in step 7 of reaction sequence 5.
8. 5-Methoxy-2-methyl-3-(all-trans-polyprenyl)benzene-1,4-diol <=> 3-Demethylubiquinol. 5-Methoxy-2-methyl-3-(all-trans-polyprenyl)benzene-1,4-diol + Prephenate + Acceptor <=> 3-Demethylubiquinol + Phenylpyruvate + CO2 + Reduced acceptor (R13441, EC 1.97.1.15). Catalysed by 2-(all-trans-polyprenyl)phenol 6-hydroxylase (prephenate) UbiU: A458_14175; 2-(all-trans-polyprenyl)phenol 6-hydroxylase (prephenate) UbiV: A458_14170.
9. 3-Demethylubiquinol <=> Ubiquinol. Reaction R12657 (A458_12315), as in step 9 of reaction sequence 5.

[Reaction sequence 9]
1. Phosphoenolpyruvate + D-Erythrose 4-phosphate <=> 2-Dehydro-3-deoxy-D-arabino-heptonate 7-phosphate. Phosphoenolpyruvate + D-Erythrose 4-phosphate + H2O <=> 2-Dehydro-3-deoxy-D-arabino-heptonate 7-phosphate + Orthophosphate (R01826, EC 2.5.1.54). Catalysed by 3-deoxy-7-phosphoheptulonate synthase: A458_07095, A458_10680, A458_13330.
2. 2-Dehydro-3-deoxy-D-arabino-heptonate 7-phosphate <=> 3-Dehydroquinate. 2-Dehydro-3-deoxy-D-arabino-heptonate 7-phosphate <=> 3-Dehydroquinate + Orthophosphate (R03083, EC 4.2.3.4). Catalysed by 3-dehydroquinate synthase: aroB (A458_18585).
3. 3-Dehydroquinate <=> 3-Dehydroshikimate. 3-Dehydroquinate <=> 3-Dehydroshikimate + H2O (R03084, EC 4.2.1.10). Catalysed by 3-dehydroquinate dehydratase II: A458_04320.
4. 3-Dehydroshikimate <=> Shikimate. Shikimate + NADP+ <=> 3-Dehydroshikimate + NADPH + H+ (R02413, EC 1.1.1.25). Catalysed by shikimate dehydrogenase: aroE (A458_00195).
5. Shikimate <=> Shikimate 3-phosphate. ATP + Shikimate <=> ADP + Shikimate 3-phosphate (R02412, EC 2.7.1.71). Catalysed by shikimate kinase: A458_18590.
6. Shikimate 3-phosphate <=> 5-O-(1-Carboxyvinyl)-3-phosphoshikimate. Phosphoenolpyruvate + Shikimate 3-phosphate <=> Orthophosphate + 5-O-(1-Carboxyvinyl)-3-phosphoshikimate (R03460, EC 2.5.1.19). Catalysed by cyclohexadieny/prephenate dehydrogenase / 3-phosphoshikimate 1-carboxyvinyltransferase: A458_12395.
7. 5-O-(1-Carboxyvinyl)-3-phosphoshikimate <=> Chorismate. 5-O-(1-Carboxyvinyl)-3-phosphoshikimate <=> Chorismate + Orthophosphate (R01714, EC 4.2.3.5). Catalysed by chorismate synthase: A458_12945.

[Reaction sequence 10]
1. Chorismate <=> Anthranilate. Chorismate + Ammonia <=> Anthranilate + Pyruvate + H2O (R00985, EC 4.1.3.27). Catalysed by anthranilate synthase component I: A458_18270; anthranilate synthase component II: A458_18265. Alternatively: Chorismate + L-Glutamine <=> Anthranilate + Pyruvate + L-Glutamate (R00986, EC 4.1.3.27). Catalysed by anthranilate synthase component I: A458_18270; anthranilate synthase component II: A458_18265.
2. Anthranilate <=> N-(5-Phospho-D-ribosyl)anthranilate. N-(5-Phospho-D-ribosyl)anthranilate + Diphosphate <=> Anthranilate + 5-Phospho-alpha-D-ribose 1-diphosphate (R01073, EC 2.4.2.18). Catalysed by anthranilate phosphoribosyltransferase: trpD (A458_18260).
3. N-(5-Phospho-D-ribosyl)anthranilate <=> 1-(2-Carboxyphenylamino)-1-deoxy-D-ribulose 5-phosphate (R03509, EC 5.3.1.24). Catalysed by phosphoribosylanthranilate isomerase: A458_11880.
4. 1-(2-Carboxyphenylamino)-1-deoxy-D-ribulose 5-phosphate <=> Indoleglycerol phosphate. 1-(2-Carboxyphenylamino)-1-deoxy-D-ribulose 5-phosphate <=> Indoleglycerol phosphate + CO2 + H2O (R03508, EC 4.1.1.48). Catalysed by indole-3-glycerol phosphate synthase: trpC (A458_18255).
5. Indoleglycerol phosphate <=> L-Tryptophan. L-Serine + Indoleglycerol phosphate <=> L-Tryptophan + D-Glyceraldehyde 3-phosphate + H2O (R02722, EC 4.2.1.20). Catalysed by tryptophan synthase alpha chain: trpA (A458_00360); tryptophan synthase beta chain: A458_00365, A458_12065.

[Reaction sequence 11]
1. L-Aspartate <=> 4-Phospho-L-aspartate. ATP + L-Aspartate <=> ADP + 4-Phospho-L-aspartate (R00480, EC 2.7.2.4). Catalysed by aspartate kinase: A458_07305, A458_20395.
2. 4-Phospho-L-aspartate <=> L-Aspartate 4-semialdehyde. L-Aspartate 4-semialdehyde + Orthophosphate + NADP+ <=> 4-Phospho-L-aspartate + NADPH + H+ (R02291, EC 1.2.1.11). Catalysed by aspartate-semialdehyde dehydrogenase: A458_11900.
3. L-Aspartate 4-semialdehyde <=> L-Homoserine. L-Homoserine + NAD+ <=> L-Aspartate 4-semialdehyde + NADH + H+ (R01773, EC 1.1.1.3). Catalysed by homoserine dehydrogenase: A458_15760. Alternatively: L-Homoserine + NADP+ <=> L-Aspartate 4-semialdehyde + NADPH + H+ (R01775, EC 1.1.1.3). Catalysed by homoserine dehydrogenase: A458_15760.
4. L-Homoserine <=> O-Phospho-L-homoserine. ATP + L-Homoserine <=> ADP + O-Phospho-L-homoserine (R01771, EC 2.7.1.39). Catalysed by phosphoserine / homoserine phosphotransferase: thrH (A458_10660), thrH (A458_15065); homoserine kinase type II: A458_20770.
5. O-Phospho-L-homoserine <=> L-Threonine. O-Phospho-L-homoserine + H2O <=> L-Threonine + Orthophosphate (R01466, EC 4.2.3.1). Catalysed by threonine synthase: A458_15755.

[Reaction sequence 12 (genes listed for only part of it)]
1. Geranylgeranyl diphosphate <=> Prephytoene diphosphate. 2 Geranylgeranyl diphosphate <=> Diphosphate + Prephytoene diphosphate (R02065, EC 2.5.1.32). Catalysed by 15-cis-phytoene synthase: A458_02105.
2. Prephytoene diphosphate <=> 15-cis-Phytoene. Prephytoene diphosphate <=> Diphosphate + 15-cis-Phytoene (R04218, EC 2.5.1.32). Catalysed by 15-cis-phytoene synthase: A458_02105.
3. 15-cis-Phytoene <=> 15,9'-dicis-Phytofluene. Reaction R09653. No gene is listed for this step.
4. 15,9'-dicis-Phytofluene <=> 9,15,9'-tricis-zeta-Carotene. Reaction R09654. No gene is listed for this step.
5. 9,15,9'-tricis-zeta-Carotene <=> 9,9'-dicis-zeta-Carotene. Reaction R09655. No gene is listed for this step.
6. 9,9'-dicis-zeta-Carotene <=> 7,9,9'-tricis-Neurosporene. Reaction R09656. No gene is listed for this step.
7. 7,9,9'-tricis-Neurosporene <=> 7,9,7',9'-tetracis-Lycopene. Reaction R09658. No gene is listed for this step.
8. 7,9,7',9'-tetracis-Lycopene <=> Lycopene. Reaction R07512. No gene is listed for this step.
9. From the product of step 2: 15-cis-Phytoene <=> all-trans-Phytofluene. 15-cis-Phytoene + Acceptor <=> all-trans-Phytofluene + Reduced acceptor (R09692, EC 1.3.99.28, 1.3.99.29, 1.3.99.31). Catalysed by phytoene desaturase: A458_02100.
10. all-trans-Phytofluene <=> all-trans-zeta-Carotene. all-trans-Phytofluene + Acceptor <=> all-trans-zeta-Carotene + Reduced acceptor (R04787, EC 1.3.99.28, 1.3.99.29, 1.3.99.31). Catalysed by phytoene desaturase: A458_02100.
11. all-trans-zeta-Carotene <=> all-trans-Neurosporene. all-trans-zeta-Carotene + Reduced acceptor + Oxygen <=> all-trans-Neurosporene + 2 H2O + Acceptor (R04798, EC 1.3.99.26, 1.3.99.28, 1.3.99.31). Catalysed by phytoene desaturase: A458_02100.
12. all-trans-Neurosporene <=> Lycopene. all-trans-Neurosporene + Reduced acceptor + Oxygen <=> Lycopene + Acceptor + 2 H2O (R04800, EC 1.3.99.26, 1.3.99.31). Catalysed by phytoene desaturase: A458_02100.

[Reaction sequence 13]
1. L-Valine <=> 3-Methyl-2-oxobutanoic acid. Reaction R01214 (A458_02210), as in step 5 of reaction sequence 1.
2. 3-Methyl-2-oxobutanoic acid <=> 2-Dehydropantoate. 5,10-Methylenetetrahydrofolate + 3-Methyl-2-oxobutanoic acid + H2O <=> Tetrahydrofolate + 2-Dehydropantoate (R01226, EC 2.1.2.11). Catalysed by 3-methyl-2-oxobutanoate hydroxymethyltransferase: A458_04205.
3. 2-Dehydropantoate <=> (R)-Pantoate. (R)-Pantoate + NADP+ <=> 2-Dehydropantoate + NADPH + H+ (R02472, EC 1.1.1.169). Catalysed by 2-dehydropantoate 2-reductase: A458_04890, A458_10675.
4. New starting compound: L-Aspartate <=> beta-Alanine. L-Aspartate <=> beta-Alanine + CO2 (R00489, EC 4.1.1.11). Catalysed by aspartate 1-decarboxylase: A458_04195.
5. (R)-Pantoate + beta-Alanine <=> Pantothenate. ATP + (R)-Pantoate + beta-Alanine <=> AMP + Diphosphate + Pantothenate (R02473, EC 6.3.2.1). Catalysed by pantoate--beta-alanine ligase: panC (A458_04200).

[Reaction sequence 14]
1. 3-Methyl-2-oxobutanoic acid + Acetyl-CoA <=> alpha-Isopropylmalate. alpha-Isopropylmalate + CoA <=> Acetyl-CoA + 3-Methyl-2-oxobutanoic acid + H2O (R01213, EC 2.3.3.13). Catalysed by 2-isopropylmalate synthase: A458_04465, A458_05555.
2. alpha-Isopropylmalate <=> (2R,3S)-3-Isopropylmalate. alpha-Isopropylmalate <=> 2-Isopropylmaleate + H2O (R03968, EC 4.2.1.33). Catalysed by 3-isopropylmalate/(R)-2-methylmalate dehydratase large subunit: A458_11915; 3-isopropylmalate/(R)-2-methylmalate dehydratase small subunit: A458_11910. Then: (2R,3S)-3-Isopropylmalate <=> 2-Isopropylmaleate + H2O (R04001, EC 4.2.1.33). Catalysed by 3-isopropylmalate/(R)-2-methylmalate dehydratase large subunit: A458_11915; 3-isopropylmalate/(R)-2-methylmalate dehydratase small subunit: A458_11910.
3. (2R,3S)-3-Isopropylmalate => 4-Methyl-2-oxopentanoate. (2R,3S)-3-Isopropylmalate + NAD+ <=> (2S)-2-Isopropyl-3-oxosuccinate + NADH + H+ (R04426, EC 1.1.1.85). Catalysed by 3-isopropylmalate dehydrogenase: A458_11905. Then: 4-Methyl-2-oxopentanoate + CO2 <=> (2S)-2-Isopropyl-3-oxosuccinate (R01652). Non-enzymatic.

[Reaction sequence 15]
1. D-Glucose 1-phosphate <=> dTDP-glucose. dTTP + D-Glucose 1-phosphate <=> Diphosphate + dTDP-glucose (R02328, EC 2.7.7.24). Catalysed by glucose-1-phosphate thymidylyltransferase: A458_20985.
2. dTDP-glucose <=> dTDP-4-oxo-6-deoxy-D-glucose. dTDP-glucose <=> dTDP-4-oxo-6-deoxy-D-glucose + H2O (R06513, EC 4.2.1.46). Catalysed by dTDP-glucose 4,6-dehydratase: A458_20980.
3. dTDP-4-oxo-6-deoxy-D-glucose <=> dTDP-4-dehydro-beta-L-rhamnose (R06514, EC 5.1.3.13). Catalysed by dTDP-4-dehydrorhamnose 3,5-epimerase: A458_20990.
4. dTDP-4-dehydro-beta-L-rhamnose <=> dTDP-L-rhamnose. dTDP-L-rhamnose + NADP+ <=> dTDP-4-dehydro-beta-L-rhamnose + NADPH + H+ (R02777, EC 1.1.1.133). Catalysed by dTDP-4-dehydrorhamnose reductase: A458_04255, A458_17760, A458_20995.

[Reaction sequence 16]
1. Lycopene <=> gamma-Carotene (R05341, EC 5.5.1.19). Catalysed by lycopene beta-cyclase: A458_02095.
2. gamma-Carotene <=> beta-Carotene (R03824, EC 5.5.1.19). Catalysed by lycopene beta-cyclase: A458_02095.

The pathway described above: Biosynthesis of secondary metabolites - Stutzerimonas stutzeri CCUG 29243
KEGG pathway psc01110
Class: Pathway map
